One subsystem of Arabidopsis_thaliana_SEED_model (dengxiao01/model_contorl), a genome-scale metabolic model of Arabidopsis thaliana: 12 reactions and 6 genes.
The model file names no subsystems; reactions are grouped by the subsystem or pathway that their identifiers have in BiGG, VMH, KEGG or MetaCyc, so a group may be only a fragment of its pathway.

1. (3R)-3-hydroxypalmitoyl-[acyl-carrier protein] hydro-lyase (hexadec-2-enoyl-[acyl-carrier protein]-forming), EC 4.2.1.61
   O-(S-3R-hydroxyhexadecanoylpantetheine-4'-phosphoryl)-L-serine residue <=> H2O + H+ + (2E)-Hexadecenoyl-[acp]  (stroma_0)
   Genes: AT2G22230 [AT2G22230.1] or AT5G10160 [AT5G10160.1]

2. trans hexadecenoyl acp reductase d0, EC 1.3.1.9
   NADH + H+ + (2E)-Hexadecenoyl-[acp] <=> NAD + Palmitoyl-ACP  (stroma_0)
   Genes: MOD1 [AT2G05990.1]

3. fatty-acyl-ACP hydrolase, EC 3.1.2.14
   H2O + Palmitoyl-ACP <=> Palmitate + ACP  (stroma_0)
   Genes: FATB [AT1G08510.1]

4. 3-oxo-palmitoyl-[acyl-carrier protein] synthase, EC 2.3.1.41
   Malonyl-acyl-carrierprotein- + Myristoyl-ACP <=> CO2 + 3-oxohexadecanoyl-acp + ACP  (stroma_0)
   Genes: KASI [AT5G46290.3]

5. 3-oxo-palmitoyl-[acyl-carrier protein] reductase, EC 1.1.1.100
   NADP + O-(S-3R-hydroxyhexadecanoylpantetheine-4'-phosphoryl)-L-serine residue <=> NADPH + H+ + 3-oxohexadecanoyl-acp  (stroma_0)
   Genes: AT1G24360 [AT1G24360.1]

6. 3-oxo-stearoyl-[acyl-carrier protein] synthase, EC 2.3.1.41
   2 H+ + Malonyl-CoA + Palmitoyl-ACP <=> CoA + CO2 + 3-Oxostearoyl-[acp]  (stroma_0)
   Genes: KASI [AT5G46290.3]

7. beta hydroxydecanoyl thioester dehydrase d0, EC 4.2.1.60
   (R)-3-Hydroxydecanoyl-[acyl-carrier protein] <=> H2O + O-(S-2E-decenoylpantetheine-4'-phosphoryl)-L-serine residue  (stroma_0)
   Genes: AT2G22230 [AT2G22230.1] or AT5G10160 [AT5G10160.1]

8. trans-delta2-decenoyl-[acp]-reductase, EC 1.3.1.9
   NAD + Decanoyl-ACP <=> NADH + H+ + O-(S-2E-decenoylpantetheine-4'-phosphoryl)-L-serine residue  (stroma_0)
   Genes: MOD1 [AT2G05990.1]

9. acetoacetyl-[acyl-carrier protein] reductase, EC 1.1.1.100
   NADPH + H+ + Acetoacetyl-ACP <=> NADP + Beta-3-hydroxybutyryl-ACPs  (stroma_0)
   Genes: AT1G24360 [AT1G24360.1]

10. 3-oxo-octanoyl-[acyl-carrier protein] reductase, EC 1.1.1.100
   NADP + 3-Hydroxy-octanoyl-ACPs <=> NADPH + H+ + 3-oxooctanoyl-acp  (stroma_0)
   Genes: AT1G24360 [AT1G24360.1]

11. crotonyl-[acp] reductase, EC 1.3.1.9
   NADH + H+ + Crotonyl-ACPs <=> NAD + Butyryl-ACP  (stroma_0)
   Genes: MOD1 [AT2G05990.1]

12. trans tetradec 2 enoyl acp reductase d0, EC 1.3.1.9
   NAD + Myristoyl-ACP <=> NADH + 2 H+ + (2E)-Tetradecenoyl-[acp]  (stroma_0)
   Genes: MOD1 [AT2G05990.1]

Genes: MOD1, FATB, AT2G22230, AT5G10160, AT1G24360, KASI

Subsystem: superpathway of fatty acid biosynthesis II (plant)